24_shewanella_putrefaciens_gca_003315425 (hariszaf/metabolic_toy_model): Pentose phosphate pathway
Organism: an organism or community that the file does not name
18 reactions and 16 genes.
The model file names no subsystems; reactions are grouped by the subsystem or pathway that their identifiers have in BiGG, VMH, KEGG or MetaCyc, so a group may be only a fragment of its pathway.

- ATP + D-Ribose → ADP + H+ + ribose-5-phosphate in the cytosol. ATP:D-ribose 5-phosphotransferase (EC 2.7.1.15), encoded by ENSB:JULsApPz6s0_xg0.
- ribose-5-phosphate ⇌ D-Ribulose5-phosphate in the cytosol. D-ribose-5-phosphate aldose-ketose-isomerase (EC 5.3.1.6), encoded by ENSB:o7B__mH_DXpYQFA.
- D-Ribulose5-phosphate ⇌ D-Xylulose5-phosphate in the cytosol. D-Ribulose-5-phosphate 3-epimerase (EC 5.1.3.1), encoded by ENSB:5SOa-jWze8WEcId.
- Phosphate + D-Xylulose5-phosphate → H2O + Glyceraldehyde3-phosphate + Acetylphosphate in the cytosol. D-Xylulose 5-phosphate D-glyceraldehyde-3-phosphate-lyase (adding phosphate; acetyl-phosphate-forming) (EC 4.1.2.22, 4.1.2.9), encoded by ENSB:-78f6V6pHpxBjG7.
- 2-Keto-3-deoxy-6-phosphogluconate ⇌ Pyruvate + Glyceraldehyde3-phosphate in the cytosol. 2-dehydro-3-deoxy-D-gluconate-6-phosphate D-glyceraldehyde-3-phosphate-lyase (EC 4.1.2.-, 4.1.2.14), encoded by ENSB:4bKlP3eo-z-M_Xn.
- Glyceraldehyde3-phosphate + Sedoheptulose7-phosphate ⇌ D-fructose-6-phosphate + D-Erythrose4-phosphate in the cytosol. sedoheptulose-7-phosphate:D-glyceraldehyde-3-phosphate glyceronetransferase (EC 2.2.1.2), encoded by ENSB:_6HihXV7lP87m8Q.
- deoxyribose-5-phosphate ⇌ Acetaldehyde + Glyceraldehyde3-phosphate in the cytosol. 2-deoxy-D-ribose-5-phosphate acetaldehyde-lyase (D-glyceraldehyde-3-phosphate-forming) (EC 4.1.2.4), encoded by ENSB:E594uz_9iQ8FJae.
- Glyceraldehyde3-phosphate + Sedoheptulose7-phosphate ⇌ ribose-5-phosphate + D-Xylulose5-phosphate in the cytosol. Sedoheptulose-7-phosphate:D-glyceraldehyde-3-phosphate glycolaldehyde transferase (EC 2.2.1.1), encoded by ENSB:rT9vcBOf3gxAf26.
- ATP + ribose-5-phosphate ⇌ AMP + H+ + PRPP in the cytosol. ATP:D-ribose-5-phosphate diphosphotransferase (EC 2.7.6.1), encoded by ENSB:dJiYXz_sGfareN7 or ENSB:bVRJLz0ZJqc77db.
- Ribose 1-phosphate ⇌ ribose-5-phosphate in the cytosol. D-Ribose 1,5-phosphomutase (EC 5.4.2.2, 5.4.2.7), encoded by ENSB:m17NR5QSoHiici0.
- H2O + 6-phospho-D-glucono-1-5-lactone → H+ + 6-Phospho-D-gluconate in the cytosol. 6-Phospho-D-glucono-1,5-lactone lactonohydrolase (EC 3.1.1.31), encoded by ENSB:WubPPMFYt3L3n7p.
- 6-Phospho-D-gluconate → H2O + 2-Keto-3-deoxy-6-phosphogluconate in the cytosol. 6-Phospho-D-gluconate hydro-lyase(2-dehydro-3-deoxy-6-phospho-D-gluconate-forming) (EC 4.2.1.12), encoded by ENSB:hgliJ6XgXzibz6Z.
- NADP + 6-Phospho-D-gluconate → NADPH + CO2 + D-Ribulose5-phosphate in the cytosol. 6-Phospho-D-gluconate:NADP+ 2-oxidoreductase (decarboxylating) (EC 1.1.1.351, 1.1.1.44), encoded by ENSB:j5aU7wZ9g-6Jobn.
- 6-Phospho-D-gluconate → H2O + 2-Dehydro-3-deoxy-D-galactonate 6-phosphate in the cytosol. 6-Phospho-D-gluconate hydro-lyase(2-dehydro-3-deoxy-6-phospho-D-gluconate-forming) (EC 4.2.1.12), encoded by ENSB:hgliJ6XgXzibz6Z.
- deoxyribose-1-phosphate ⇌ deoxyribose-5-phosphate in the cytosol. 2-Deoxy-D-ribose 1-phosphate 1,5-phosphomutase (EC 5.4.2.7), encoded by ENSB:m17NR5QSoHiici0.
- ADP + H+ + deoxyribose-5-phosphate ⇌ ATP + Thyminose in the cytosol. Deoxyribokinase (EC 2.7.1.15), encoded by ENSB:JULsApPz6s0_xg0.
- H2O + Gluconolactone → H+ + GLCN in the cytosol. D-Glucono-1,5-lactone lactonohydrolase (EC 3.1.1.17), encoded by ENSB:QBTAwPYTJYpVllL.
- ATP + GLCN → ADP + H+ + 6-Phospho-D-gluconate in the cytosol. ATP:D-Gluconate 6-phosphotransferase (EC 2.7.1.12), encoded by ENSB:ahch31lOaCYvmuX.

Genes: ENSB:4bKlP3eo-z-M_Xn, ENSB:o7B__mH_DXpYQFA, ENSB:JULsApPz6s0_xg0, ENSB:hgliJ6XgXzibz6Z, ENSB:5SOa-jWze8WEcId, ENSB:WubPPMFYt3L3n7p, ENSB:_6HihXV7lP87m8Q, ENSB:m17NR5QSoHiici0, ENSB:E594uz_9iQ8FJae, ENSB:dJiYXz_sGfareN7, ENSB:bVRJLz0ZJqc77db, ENSB:j5aU7wZ9g-6Jobn, ENSB:-78f6V6pHpxBjG7, ENSB:rT9vcBOf3gxAf26, ENSB:ahch31lOaCYvmuX, ENSB:QBTAwPYTJYpVllL